One subsystem of AGORA2 Escherichia coli P0304777 15, a genome-scale metabolic model of Escherichia coli P0304777 15, version 2.01: 1150 reactions (part 3 of 6).

reaction | equation | compartment | EC | gene rule | PMID
crotonobetaine diffusion extracellular to periplasm | crotonobetaine [extracellular space] <=> crotonobetaine [periplasm] | several | - | - | -
Crotonobetaine transport, periplasmatic | crotonobetaine [cytosol] => crotonobetaine [periplasm] | several | - | - | -
Cu2+ diffusion extracellular to periplasm | Cu2+ [extracellular space] <=> Cu2+ [periplasm] | several | - | - | -
Copper transport via ABC system, periplasmatic | ATP [cytosol] + Cu2+ [periplasm] + H2O [cytosol] => ADP [cytosol] + Cu2+ [cytosol] + H+ [cytosol] + phosphate [cytosol] | several | - | - | -
Copper export via ATPase, periplasmatic | ATP [cytosol] + Cu2+ [cytosol] + H2O [cytosol] => ADP [cytosol] + Cu2+ [periplasm] + H+ [cytosol] + phosphate [cytosol] | several | - | - | -
cerivastatin-M1-glucuronide diffusion extracellular to periplasm | cerivastatin-M1-glucuronide [extracellular space] <=> cerivastatin-M1-glucuronide [periplasm] | several | - | - | -
Glucuronate transport in via proton symport cerivastatin-M1-glucuronide, periplasmatic | cerivastatin-M1-glucuronide [periplasm] + H+ [periplasm] => cerivastatin-M1-glucuronide [cytosol] + H+ [cytosol] | several | - | - | -
cerivastatin-M23-glucuronide diffusion extracellular to periplasm | cerivastatin-M23-glucuronide [extracellular space] <=> cerivastatin-M23-glucuronide [periplasm] | several | - | - | -
Glucuronate transport in via proton symport cerivastatin-M23-glucuronide, periplasmatic | cerivastatin-M23-glucuronide [periplasm] + H+ [periplasm] => cerivastatin-M23-glucuronide [cytosol] + H+ [cytosol] | several | - | - | -
Cyanate diffusion extracellular to periplasm | Cyanate [extracellular space] <=> Cyanate [periplasm] | several | - | - | -
Cyanate transport via proton symport, periplasmatic | Cyanate [periplasm] + H+ [periplasm] => Cyanate [cytosol] + H+ [cytosol] | several | - | - | -
Cytidine diffusion extracellular to periplasm | Cytidine [extracellular space] <=> Cytidine [periplasm] | several | - | - | -
cytidine transport in via proton symport, periplasmatic | Cytidine [periplasm] + H+ [periplasm] => Cytidine [cytosol] + H+ [cytosol] | several | - | - | -
Cytidine Transport in via Sodium Symport, periplasmatic | Cytidine [periplasm] + Sodium [periplasm] => Cytidine [cytosol] + Sodium [cytosol] | several | - | - | -
Clonazepam diffusion extracellular to periplasm | Clonazepam [extracellular space] <=> Clonazepam [periplasm] | several | - | - | -
Deaminated Amiodarone Glucuronide (M14) diffusion extracellular to periplasm | Deaminated Amiodarone Glucuronide (M14) [extracellular space] <=> Deaminated Amiodarone Glucuronide (M14) [periplasm] | several | - | - | -
Glucuronate transport in via proton symport Deaminated Amiodarone Glucuronide (M14), periplasmatic | Deaminated Amiodarone Glucuronide (M14) [periplasm] + H+ [periplasm] => Deaminated Amiodarone Glucuronide (M14) [cytosol] + H+ [cytosol] | several | - | - | -
beta-glucuronidase reaction product export Deaminated Amiodarone (M5), periplasmatic | Deaminated Amiodarone (M5) [cytosol] => Deaminated Amiodarone (M5) [periplasm] | several | - | - | -
Deaminated Amiodarone (M5) diffusion extracellular to periplasm | Deaminated Amiodarone (M5) [extracellular space] <=> Deaminated Amiodarone (M5) [periplasm] | several | - | - | -
2-deoxyadenosine diffusion extracellular to periplasm | 2-deoxyadenosine [extracellular space] <=> 2-deoxyadenosine [periplasm] | several | - | - | -
deoxyadenosine transport in via proton symport reversible, periplasmatic | 2-deoxyadenosine [periplasm] + H+ [periplasm] <=> 2-deoxyadenosine [cytosol] + H+ [cytosol] | several | - | - | -
Diclofenac Acyl Glucuronide diffusion extracellular to periplasm | Diclofenac Acyl Glucuronide [extracellular space] <=> Diclofenac Acyl Glucuronide [periplasm] | several | - | - | -
Glucuronate transport in via proton symport Diclofenac Acyl Glucuronide, periplasmatic | Diclofenac Acyl Glucuronide [periplasm] + H+ [periplasm] => Diclofenac Acyl Glucuronide [cytosol] + H+ [cytosol] | several | - | - | -
beta-glucuronidase reaction product export Diclofenac, periplasmatic | Diclofenac [cytosol] => Diclofenac [periplasm] | several | - | - | -
Diclofenac diffusion extracellular to periplasm | Diclofenac [extracellular space] <=> Diclofenac [periplasm] | several | - | - | -
Deoxycytidine diffusion extracellular to periplasm | Deoxycytidine [extracellular space] <=> Deoxycytidine [periplasm] | several | - | - | -
deoxycytidine transport in via proton symport reversible, periplasmatic | Deoxycytidine [periplasm] + H+ [periplasm] <=> Deoxycytidine [cytosol] + H+ [cytosol] | several | - | - | -
Di-N-Desethylamiodarone Glucuronide Conjugate (DDEA_Glc)  diffusion extracellular to periplasm | Di-N-Desethylamiodarone Glucuronide Conjugate (DDEA_Glc) [extracellular space] <=> Di-N-Desethylamiodarone Glucuronide Conjugate (DDEA_Glc) [periplasm] | several | - | - | -
Glucuronate transport in via proton symport Di-N-Desethylamiodarone Glucuronide Conjugate (DDEA_Glc), periplasmatic | Di-N-Desethylamiodarone Glucuronide Conjugate (DDEA_Glc) [periplasm] + H+ [periplasm] => Di-N-Desethylamiodarone Glucuronide Conjugate (DDEA_Glc) [cytosol] + H+ [cytosol] | several | - | - | -
beta-glucuronidase reaction product export Di-N-Desethylamiodarone (DDEA), periplasmatic | Di-N-Desethylamiodarone (DDEA) [cytosol] => Di-N-Desethylamiodarone (DDEA) [periplasm] | several | - | - | -
Di-N-Desethylamiodarone (DDEA)  diffusion extracellular to periplasm | Di-N-Desethylamiodarone (DDEA) [extracellular space] <=> Di-N-Desethylamiodarone (DDEA) [periplasm] | several | - | - | -
Desmethylastemozole Glucuronide diffusion extracellular to periplasm | Desmethylastemozole Glucuronide [extracellular space] <=> Desmethylastemozole Glucuronide [periplasm] | several | - | - | -
Glucuronate transport in via proton symport Desmethylastemozole Glucuronide, periplasmatic | Desmethylastemozole Glucuronide [periplasm] + H+ [periplasm] => Desmethylastemozole Glucuronide [cytosol] + H+ [cytosol] | several | - | - | -
beta-glucuronidase reaction product export Desmethylastemizole, periplasmatic | Desmethylastemizole [cytosol] => Desmethylastemizole [periplasm] | several | - | - | -
Desmethylastemizole diffusion extracellular to periplasm | Desmethylastemizole [extracellular space] <=> Desmethylastemizole [periplasm] | several | - | - | -
Gemcitabine diffusion extracellular to periplasm | Gemcitabine [extracellular space] <=> Gemcitabine [periplasm] | several | - | - | -
Cytidine Deaminase (Gemcitabine), periplasmatic | Gemcitabine + H2O + H+ => 2,2-Difluorodeoxyuridine + Ammonium | periplasm | - | - | -
2,2-Difluorodeoxyuridine diffusion extracellular to periplasm | 2,2-Difluorodeoxyuridine [extracellular space] <=> 2,2-Difluorodeoxyuridine [periplasm] | several | - | - | -
Deoxyguanosine diffusion extracellular to periplasm | Deoxyguanosine [extracellular space] <=> Deoxyguanosine [periplasm] | several | - | - | -
deoxyguanosine transport in via proton symport, periplasmatic | Deoxyguanosine [periplasm] + H+ [periplasm] => Deoxyguanosine [cytosol] + H+ [cytosol] | several | - | - | -
5,6-Dihydro-5-fluorouracil diffusion extracellular to periplasm | 5,6-Dihydro-5-fluorouracil [extracellular space] <=> 5,6-Dihydro-5-fluorouracil [periplasm] | several | - | - | -
5,6-Dihydro 5-Fluoro Uracil Transport via Faciliated Diffusion, periplasmatic | 5,6-Dihydro-5-fluorouracil [periplasm] <=> 5,6-Dihydro-5-fluorouracil [cytosol] | several | - | - | -
2,3-dihydroxicinnamic acid diffusion extracellular to periplasm | 2,3-dihydroxicinnamic acid [extracellular space] <=> 2,3-dihydroxicinnamic acid [periplasm] | several | - | - | -
2,3-dihydroxicinnamic acid transport in via proton symport reversible, periplasmatic | 2,3-dihydroxicinnamic acid [periplasm] + H+ [periplasm] <=> 2,3-dihydroxicinnamic acid [cytosol] + H+ [cytosol] | several | - | - | -
3-(2,3-Dihydroxyphenyl)propanoate diffusion extracellular to periplasm | 3-(2,3-Dihydroxyphenyl)propanoate [extracellular space] <=> 3-(2,3-Dihydroxyphenyl)propanoate [periplasm] | several | - | - | -
3-(2,3-Dihydroxyphenyl)propanoate transport in via proton symport reversible, periplasmatic | 3-(2,3-Dihydroxyphenyl)propanoate [periplasm] + H+ [periplasm] <=> 3-(2,3-Dihydroxyphenyl)propanoate [cytosol] + H+ [cytosol] | several | - | - | -
Digoxin 16-Glucuronide diffusion extracellular to periplasm | Digoxin 16-Glucuronide [extracellular space] <=> Digoxin 16-Glucuronide [periplasm] | several | - | - | -
Glucuronate transport in via proton symport Digoxin 16-Glucuronide, periplasmatic | Digoxin 16-Glucuronide [periplasm] + H+ [periplasm] => Digoxin 16-Glucuronide [cytosol] + H+ [cytosol] | several | - | - | -
beta-glucuronidase reaction product export Digoxin, periplasmatic | Digoxin [cytosol] => Digoxin [periplasm] | several | - | - | -
Digoxin diffusion extracellular to periplasm | Digoxin [extracellular space] <=> Digoxin [periplasm] | several | - | - | -
Deoxyinosine diffusion extracellular to periplasm | Deoxyinosine [extracellular space] <=> Deoxyinosine [periplasm] | several | - | - | -
deoxyinosine transport in via proton symport, periplasmatic | Deoxyinosine [periplasm] + H+ [periplasm] => Deoxyinosine [cytosol] + H+ [cytosol] | several | - | - | -
Deleobuvir Glucuronide diffusion extracellular to periplasm | Deleobuvir Glucuronide [extracellular space] <=> Deleobuvir Glucuronide [periplasm] | several | - | - | -
Glucuronate transport in via proton symport Deleobuvir Glucuronide, periplasmatic | Deleobuvir Glucuronide [periplasm] + H+ [periplasm] => Deleobuvir Glucuronide [cytosol] + H+ [cytosol] | several | - | - | -
beta-glucuronidase reaction product export Deleobuvir, periplasmatic | Deleobuvir [cytosol] => Deleobuvir [periplasm] | several | - | - | -
Deleobuvir diffusion extracellular to periplasm | Deleobuvir [extracellular space] <=> Deleobuvir [periplasm] | several | - | - | -
Dimethylamine diffusion extracellular to periplasm | Dimethylamine [extracellular space] <=> Dimethylamine [periplasm] | several | - | - | -
Dimethylamine transport via proton symport, reversible, periplasmatic | Dimethylamine [periplasm] + H+ [periplasm] <=> Dimethylamine [cytosol] + H+ [cytosol] | several | - | - | -
Dimethyl sulfoxide diffusion extracellular to periplasm | Dimethyl sulfoxide [extracellular space] <=> Dimethyl sulfoxide [periplasm] | several | - | - | -
Dimethyl sulfide diffusion extracellular to periplasm | Dimethyl sulfide [extracellular space] <=> Dimethyl sulfide [periplasm] | several | - | - | -
beta-glucuronidase reaction product export 5-O-Desmethyl Donepezil, periplasmatic | 5-O-Desmethyl Donepezil [cytosol] => 5-O-Desmethyl Donepezil [periplasm] | several | - | - | -
5-O-Desmethyl Donepezil diffusion extracellular to periplasm | 5-O-Desmethyl Donepezil [extracellular space] <=> 5-O-Desmethyl Donepezil [periplasm] | several | - | - | -
beta-glucuronidase reaction product export 6-O-Desmethyldonepezil, periplasmatic | 6-O-Desmethyldonepezil [cytosol] => 6-O-Desmethyldonepezil [periplasm] | several | - | - | -
6-O-Desmethyldonepezil diffusion extracellular to periplasm | 6-O-Desmethyldonepezil [extracellular space] <=> 6-O-Desmethyldonepezil [periplasm] | several | - | - | -
Donepezil Metabolite M11 diffusion extracellular to periplasm | Donepezil Metabolite M11 [extracellular space] <=> Donepezil Metabolite M11 [periplasm] | several | - | - | -
Glucuronate transport in via proton symport Donepezil Metabolite M11, periplasmatic | Donepezil Metabolite M11 [periplasm] + H+ [periplasm] => Donepezil Metabolite M11 [cytosol] + H+ [cytosol] | several | - | - | -
Donepezil Metabolite M12 diffusion extracellular to periplasm | Donepezil Metabolite M12 [extracellular space] <=> Donepezil Metabolite M12 [periplasm] | several | - | - | -
Glucuronate transport in via proton symport Donepezil Metabolite M12, periplasmatic | Donepezil Metabolite M12 [periplasm] + H+ [periplasm] => Donepezil Metabolite M12 [cytosol] + H+ [cytosol] | several | - | - | -
Donepezil Metabolite M13 diffusion extracellular to periplasm | Donepezil Metabolite M13 [extracellular space] <=> Donepezil Metabolite M13 [periplasm] | several | - | - | -
Glucuronate transport in via proton symport Donepezil Metabolite M13, periplasmatic | Donepezil Metabolite M13 [periplasm] + H+ [periplasm] => Donepezil Metabolite M13 [cytosol] + H+ [cytosol] | several | - | - | -
Donepezil Metabolite M14 diffusion extracellular to periplasm | Donepezil Metabolite M14 [extracellular space] <=> Donepezil Metabolite M14 [periplasm] | several | - | - | -
Glucuronate transport in via proton symport Donepezil Metabolite M14, periplasmatic | Donepezil Metabolite M14 [periplasm] + H+ [periplasm] => Donepezil Metabolite M14 [cytosol] + H+ [cytosol] | several | - | - | -
beta-glucuronidase reaction product export Donepezil Metabolite M9, periplasmatic | Donepezil Metabolite M9 [cytosol] => Donepezil Metabolite M9 [periplasm] | several | - | - | -
Donepezil Metabolite M9 diffusion extracellular to periplasm | Donepezil Metabolite M9 [extracellular space] <=> Donepezil Metabolite M9 [periplasm] | several | - | - | -
Etravarine Dihydroxylated Glucuronide diffusion extracellular to periplasm | Etravarine Dihydroxylated Glucuronide [extracellular space] <=> Etravarine Dihydroxylated Glucuronide [periplasm] | several | - | - | -
Glucuronate transport in via proton symport Etravarine Dihydroxylated Glucuronide, periplasmatic | Etravarine Dihydroxylated Glucuronide [periplasm] + H+ [periplasm] => Etravarine Dihydroxylated Glucuronide [cytosol] + H+ [cytosol] | several | - | - | -
beta-glucuronidase reaction product export Etravarine Dihydroxylated (M4  M5  M6), periplasmatic | Etravarine Dihydroxylated (M4, M5, M6) [cytosol] => Etravarine Dihydroxylated (M4, M5, M6) [periplasm] | several | - | - | -
Etravarine Dihydroxylated (M4, M5, M6) diffusion extracellular to periplasm | Etravarine Dihydroxylated (M4, M5, M6) [extracellular space] <=> Etravarine Dihydroxylated (M4, M5, M6) [periplasm] | several | - | - | -
Dihydroxyvoriconazole Glucuronide diffusion extracellular to periplasm | Dihydroxyvoriconazole Glucuronide [extracellular space] <=> Dihydroxyvoriconazole Glucuronide [periplasm] | several | - | - | -
Glucuronate transport in via proton symport Dihydroxyvoriconazole Glucuronide, periplasmatic | Dihydroxyvoriconazole Glucuronide [periplasm] + H+ [periplasm] => Dihydroxyvoriconazole Glucuronide [cytosol] + H+ [cytosol] | several | - | - | -
beta-glucuronidase reaction product export Dihydroxyvoriconazole, periplasmatic | Dihydroxyvoriconazole [cytosol] => Dihydroxyvoriconazole [periplasm] | several | - | - | -
Dihydroxyvoriconazole diffusion extracellular to periplasm | Dihydroxyvoriconazole [extracellular space] <=> Dihydroxyvoriconazole [periplasm] | several | - | - | -
2-deoxy-D-ribose diffusion extracellular to periplasm | 2-deoxy-D-ribose [extracellular space] <=> 2-deoxy-D-ribose [periplasm] | several | - | - | -
Deoxyribose transport via ABC system, periplasmatic | ATP [cytosol] + 2-deoxy-D-ribose [periplasm] + H2O [cytosol] => ADP [cytosol] + 2-deoxy-D-ribose [cytosol] + H+ [cytosol] + phosphate [cytosol] | several | - | - | -
Deoxyuridine diffusion extracellular to periplasm | Deoxyuridine [extracellular space] <=> Deoxyuridine [periplasm] | several | - | - | -
deoxyuridine transport in via proton symport, periplasmatic | Deoxyuridine [periplasm] + H+ [periplasm] => Deoxyuridine [cytosol] + H+ [cytosol] | several | - | - | -
Dextrorphan O-Glucuronide diffusion extracellular to periplasm | Dextrorphan O-Glucuronide [extracellular space] <=> Dextrorphan O-Glucuronide [periplasm] | several | - | - | -
Glucuronate transport in via proton symport Dextrorphan O-Glucuronide, periplasmatic | Dextrorphan O-Glucuronide [periplasm] + H+ [periplasm] => Dextrorphan O-Glucuronide [cytosol] + H+ [cytosol] | several | - | - | -
beta-glucuronidase reaction product export Dextrorphan, periplasmatic | Dextrorphan [cytosol] => Dextrorphan [periplasm] | several | - | - | -
Dextrorphan diffusion extracellular to periplasm | Dextrorphan [extracellular space] <=> Dextrorphan [periplasm] | several | - | - | -
Efavirenz Glucuronide diffusion extracellular to periplasm | Efavirenz Glucuronide [extracellular space] <=> Efavirenz Glucuronide [periplasm] | several | - | - | -
Glucuronate transport in via proton symport Efavirenz Glucuronide, periplasmatic | Efavirenz Glucuronide [periplasm] + H+ [periplasm] => Efavirenz Glucuronide [cytosol] + H+ [cytosol] | several | - | - | -
beta-glucuronidase reaction product export Efavirenz, periplasmatic | Efavirenz [cytosol] => Efavirenz [periplasm] | several | - | - | -
Efavirenz diffusion extracellular to periplasm | Efavirenz [extracellular space] <=> Efavirenz [periplasm] | several | - | - | -
Eltrombopag Glucuronide (M2) diffusion extracellular to periplasm | Eltrombopag Glucuronide (M2) [extracellular space] <=> Eltrombopag Glucuronide (M2) [periplasm] | several | - | - | -
Glucuronate transport in via proton symport Eltrombopag Glucuronide (M2), periplasmatic | Eltrombopag Glucuronide (M2) [periplasm] + H+ [periplasm] => Eltrombopag Glucuronide (M2) [cytosol] + H+ [cytosol] | several | - | - | -
Eltrombopag M3 (Glucuronide Conjugate) diffusion extracellular to periplasm | Eltrombopag M3 (Glucuronide Conjugate) [extracellular space] <=> Eltrombopag M3 (Glucuronide Conjugate) [periplasm] | several | - | - | -
Glucuronate transport in via proton symport Eltrombopag M3 (Glucuronide Conjugate), periplasmatic | Eltrombopag M3 (Glucuronide Conjugate) [periplasm] + H+ [periplasm] => Eltrombopag M3 (Glucuronide Conjugate) [cytosol] + H+ [cytosol] | several | - | - | -
Eltrombopag M4 (Glucuronide Conjugate) diffusion extracellular to periplasm | Eltrombopag M4 (Glucuronide Conjugate) [extracellular space] <=> Eltrombopag M4 (Glucuronide Conjugate) [periplasm] | several | - | - | -
Glucuronate transport in via proton symport Eltrombopag M4 (Glucuronide Conjugate), periplasmatic | Eltrombopag M4 (Glucuronide Conjugate) [periplasm] + H+ [periplasm] => Eltrombopag M4 (Glucuronide Conjugate) [cytosol] + H+ [cytosol] | several | - | - | -
beta-glucuronidase reaction product export Eltrombopag, periplasmatic | Eltrombopag [cytosol] => Eltrombopag [periplasm] | several | - | - | -
Eltrombopag diffusion extracellular to periplasm | Eltrombopag [extracellular space] <=> Eltrombopag [periplasm] | several | - | - | -
17beta-estradiol 3-glucosiduronic acid diffusion extracellular to periplasm | 17beta-estradiol 3-glucosiduronic acid [extracellular space] <=> 17beta-estradiol 3-glucosiduronic acid [periplasm] | several | - | - | -
Glucuronate transport in via proton symport estradiol-17-glucuronide, periplasmatic | 17beta-estradiol 3-glucosiduronic acid [periplasm] + H+ [periplasm] => 17beta-estradiol 3-glucosiduronic acid [cytosol] + H+ [cytosol] | several | - | - | -
beta-glucuronidase reaction product export estradiol, periplasmatic | Estradiol c [cytosol] => Estradiol c [periplasm] | several | - | - | -
estradiol diffusion extracellular to periplasm | Estradiol c [extracellular space] <=> Estradiol c [periplasm] | several | - | - | -
16-Glucuronide-estriol diffusion extracellular to periplasm | 16-Glucuronide-estriol [extracellular space] <=> 16-Glucuronide-estriol [periplasm] | several | - | - | -
Glucuronate transport in via proton symport estriol-16-glucuronide, periplasmatic | 16-Glucuronide-estriol [periplasm] + H+ [periplasm] => 16-Glucuronide-estriol [cytosol] + H+ [cytosol] | several | - | - | -
beta-glucuronidase reaction product export estriol, periplasmatic | Estriol c [cytosol] => Estriol c [periplasm] | several | - | - | -
estriol diffusion extracellular to periplasm | Estriol c [extracellular space] <=> Estriol c [periplasm] | several | - | - | -
estrone 3-glucosiduronic acid diffusion extracellular to periplasm | estrone 3-glucosiduronic acid [extracellular space] <=> estrone 3-glucosiduronic acid [periplasm] | several | - | - | -
Glucuronate transport in via proton symport Estrone-3-glucuronide, periplasmatic | estrone 3-glucosiduronic acid [periplasm] + H+ [periplasm] => estrone 3-glucosiduronic acid [cytosol] + H+ [cytosol] | several | - | - | -
estrone diffusion extracellular to periplasm | Estrone cytosol [extracellular space] <=> Estrone cytosol [periplasm] | several | - | - | -
beta-glucuronidase reaction product export estrone, periplasmatic | Estrone cytosol [cytosol] => Estrone cytosol [periplasm] | several | - | - | -
etha[c] diffusion extracellular to periplasm | Ethanolamine [extracellular space] <=> Ethanolamine [periplasm] | several | - | - | -
Ethanolamine transport in via proton symport, periplasmatic | Ethanolamine [periplasm] + H+ [periplasm] => Ethanolamine [cytosol] + H+ [cytosol] | several | - | - | -
ethanesulfonate diffusion extracellular to periplasm | ethanesulfonate [extracellular space] <=> ethanesulfonate [periplasm] | several | - | - | -
ethanesulfonate transport via ABC system, periplasmatic | ATP [cytosol] + ethanesulfonate [periplasm] + H2O [cytosol] => ADP [cytosol] + ethanesulfonate [cytosol] + H+ [cytosol] + phosphate [cytosol] | several | - | - | -
ethanol diffusion extracellular to periplasm | Ethanol [extracellular space] <=> Ethanol [periplasm] | several | - | - | -
ethanol reversible transport via proton symport, periplasmatic | Ethanol [periplasm] + H+ [periplasm] <=> Ethanol [cytosol] + H+ [cytosol] | several | - | - | -
Ezetimibe Glucuronide diffusion extracellular to periplasm | Ezetimibe Glucuronide [extracellular space] <=> Ezetimibe Glucuronide [periplasm] | several | - | - | -
Glucuronate transport in via proton symport Ezetimibe Glucuronide, periplasmatic | Ezetimibe Glucuronide [periplasm] + H+ [periplasm] => Ezetimibe Glucuronide [cytosol] + H+ [cytosol] | several | - | - | -
beta-glucuronidase reaction product export Ezetimibe, periplasmatic | Ezetimibe [cytosol] => Ezetimibe [periplasm] | several | - | - | -
Ezetimibe diffusion extracellular to periplasm | Ezetimibe [extracellular space] <=> Ezetimibe [periplasm] | several | - | - | -
formaldehyde diffusion extracellular to periplasm | formaldehyde [extracellular space] <=> formaldehyde [periplasm] | several | - | - | -
Free Diffusion, periplasmatic | formaldehyde [periplasm] <=> formaldehyde [cytosol] | several | - | - | -
5-Fluorocytosine diffusion extracellular to periplasm | 5-Fluorocytosine [extracellular space] <=> 5-Fluorocytosine [periplasm] | several | - | - | -
5-fluorocytosine transport via Faciliated Diffusion, periplasmatic | 5-Fluorocytosine [periplasm] <=> 5-Fluorocytosine [cytosol] | several | - | - | -
Fe2+ diffusion extracellular to periplasm | Fe2+ [extracellular space] <=> Fe2+ [periplasm] | several | - | - | -
iron (II) transport via ABC system, periplasmatic | ATP [cytosol] + Fe2+ [periplasm] + H2O [cytosol] => ADP [cytosol] + Fe2+ [cytosol] + H+ [cytosol] + phosphate [cytosol] | several | - | - | -
Fe3+ diffusion extracellular to periplasm | Fe3+ [extracellular space] <=> Fe3+ [periplasm] | several | - | - | -
iron (III) transport via ABC system, periplasmatic | ATP [cytosol] + Fe3+ [periplasm] + H2O [cytosol] => ADP [cytosol] + Fe3+ [cytosol] + H+ [cytosol] + phosphate [cytosol] | several | 3.6.3.30 | - | -
iron III transport, periplasmatic | Fe3+ [periplasm] => Fe3+ [cytosol] | several | - | - | -
Ferrichrome diffusion extracellular to periplasm | Ferrichrome [extracellular space] <=> Ferrichrome [periplasm] | several | - | - | -
Ferrichrome transport via ABC module, periplasmatic | ATP [cytosol] + Ferrichrome [periplasm] + H2O [cytosol] => ADP [cytosol] + Ferrichrome [cytosol] + H+ [cytosol] + phosphate [cytosol] | several | 3.6.3.34 | - | -
Folate secretion, periplasmatic | Folate [cytosol] => Folate [periplasm] | several | - | - | -
Folate diffusion extracellular to periplasm | Folate [extracellular space] <=> Folate [periplasm] | several | - | - | -
Formate diffusion extracellular to periplasm | Formate [extracellular space] <=> Formate [periplasm] | several | - | - | -
formate transport in via proton symport, periplasmatic | Formate [periplasm] + H+ [periplasm] <=> Formate [cytosol] + H+ [cytosol] | several | - | - | -
D-Fructuronate diffusion extracellular to periplasm | D-Fructuronate [extracellular space] <=> D-Fructuronate [periplasm] | several | - | - | -
D-fructuronate transport via proton symport, reversible, periplasmatic | D-Fructuronate [periplasm] + H+ [periplasm] <=> D-Fructuronate [cytosol] + H+ [cytosol] | several | - | - | -
D-Fructose diffusion extracellular to periplasm | D-Fructose [extracellular space] <=> D-Fructose [periplasm] | several | - | - | -
D-fructose transport via PEP:Pyr PTS, periplasmatic | D-Fructose [periplasm] + Phosphoenolpyruvate [cytosol] => D-Fructose 1-phosphate [cytosol] + Pyruvate [cytosol] | several | - | - | -
L-Fucose 1-phosphate diffusion extracellular to periplasm | L-Fucose 1-phosphate [extracellular space] <=> L-Fucose 1-phosphate [periplasm] | several | - | - | -
Fucose 1-phosphate transport via phosphate antiport, periplasmatic | L-Fucose 1-phosphate [periplasm] + 2 phosphate [cytosol] <=> L-Fucose 1-phosphate [cytosol] + 2 phosphate [periplasm] | several | - | - | -
Fumarate diffusion extracellular to periplasm | Fumarate [extracellular space] <=> Fumarate [periplasm] | several | - | - | -
Fumarate transport via proton symport (2 H), periplasmatic | Fumarate [periplasm] + 2 H+ [periplasm] => Fumarate [cytosol] + 2 H+ [cytosol] | several | - | - | -
Fumarate transport via diffusion, periplasmatic | Fumarate [cytosol] <=> Fumarate [periplasm] | several | - | - | -
fumarate irreversible transport via symport, periplasmatic | Fumarate [periplasm] + H+ [periplasm] => Fumarate [cytosol] + H+ [cytosol] | several | - | - | -
fluvstatin-glucuronide diffusion extracellular to periplasm | fluvstatin-glucuronide [extracellular space] <=> fluvstatin-glucuronide [periplasm] | several | - | - | -
Glucuronate transport in via proton symport fluvstatin-glucuronide, periplasmatic | fluvstatin-glucuronide [periplasm] + H+ [periplasm] => fluvstatin-glucuronide [cytosol] + H+ [cytosol] | several | - | - | -
des-isopropyl-dihydro-fluvastatin-tetranor-glucuronide diffusion extracellular to periplasm | des-isopropyl-dihydro-fluvastatin-tetranor-glucuronide [extracellular space] <=> des-isopropyl-dihydro-fluvastatin-tetranor-glucuronide [periplasm] | several | - | - | -
Glucuronate transport in via proton symport des-isopropyl-dihydro-fluvastatin-tetranor-glucuronide, periplasmatic | des-isopropyl-dihydro-fluvastatin-tetranor-glucuronide [periplasm] + H+ [periplasm] => des-isopropyl-dihydro-fluvastatin-tetranor-glucuronide [cytosol] + H+ [cytosol] | several | - | - | -
beta-glucuronidase reaction product export des-isopropyl-dihydro-fluvastatin-tetranor, periplasmatic | des-isopropyl-dihydro-fluvastatin-tetranor [cytosol] => des-isopropyl-dihydro-fluvastatin-tetranor [periplasm] | several | - | - | -
des-isopropyl-dihydro-fluvastatin-tetranor diffusion extracellular to periplasm | des-isopropyl-dihydro-fluvastatin-tetranor [extracellular space] <=> des-isopropyl-dihydro-fluvastatin-tetranor [periplasm] | several | - | - | -
beta-glucuronidase reaction product export fluvastatin, periplasmatic | fluvastatin [cytosol] => fluvastatin [periplasm] | several | - | - | -
fluvastatin diffusion extracellular to periplasm | fluvastatin [extracellular space] <=> fluvastatin [periplasm] | several | - | - | -
D-Glucose 6-phosphate diffusion extracellular to periplasm | D-Glucose 6-phosphate [extracellular space] <=> D-Glucose 6-phosphate [periplasm] | several | - | - | -
Glucose-6-phosphate transport via phosphate antiport, periplasmatic | D-Glucose 6-phosphate [periplasm] + 2 phosphate [cytosol] => D-Glucose 6-phosphate [cytosol] + 2 phosphate [periplasm] | several | - | - | -
D-Galactonate diffusion extracellular to periplasm | D-Galactonate [extracellular space] <=> D-Galactonate [periplasm] | several | - | - | -
D-galactonate transport via proton symport, reversible, periplasmatic | D-Galactonate [periplasm] + H+ [periplasm] <=> D-Galactonate [cytosol] + H+ [cytosol] | several | - | - | -
D-Galactarate diffusion extracellular to periplasm | D-Galactarate [extracellular space] <=> D-Galactarate [periplasm] | several | - | - | -
galactarate transport in via proton symport, periplasmatic | D-Galactarate [periplasm] + H+ [periplasm] <=> D-Galactarate [cytosol] + H+ [cytosol] | several | - | - | -
galactitol diffusion extracellular to periplasm | galactitol [extracellular space] <=> galactitol [periplasm] | several | - | - | -
Galactitol transport via PEP:Pyr PTS, periplasmatic | galactitol [periplasm] + Phosphoenolpyruvate [cytosol] => Galactitol 1-phosphate [cytosol] + Pyruvate [cytosol] | several | - | - | -
galacturonate transport in via proton symport, periplasmatic | D-Galacturonate [cytosol] + H+ [cytosol] <=> D-Galacturonate [periplasm] + H+ [periplasm] | several | - | - | -
D-Galacturonate diffusion extracellular to periplasm | D-Galacturonate [extracellular space] <=> D-Galacturonate [periplasm] | several | - | - | -
D-Galactose diffusion extracellular to periplasm | D-Galactose [extracellular space] <=> D-Galactose [periplasm] | several | - | - | -
D-galactose transport via ABC system, periplasmatic | ATP [cytosol] + D-Galactose [periplasm] + H2O [cytosol] => ADP [cytosol] + D-Galactose [cytosol] + H+ [cytosol] + phosphate [cytosol] | several | 3.6.3.17 | - | -
Galactose Transport (Uniport), periplasmatic | D-Galactose [periplasm] <=> D-Galactose [cytosol] | several | - | - | -
D-Galactose Transport via Proton Symport, periplasmatic | D-Galactose [periplasm] + 2 H+ [periplasm] => D-Galactose [cytosol] + 2 H+ [cytosol] | several | - | - | -
D-Glucosamine diffusion extracellular to periplasm | D-Glucosamine [extracellular space] <=> D-Glucosamine [periplasm] | several | - | - | -
D-glucosamine transport via PEP:Pyr PTS, periplasmatic | D-Glucosamine [periplasm] + Phosphoenolpyruvate [cytosol] => D-Glucosamine 6-phosphate [cytosol] + Pyruvate [cytosol] | several | - | - | -
gamma-butyrobetaine transport, periplasmatic | gamma-butyrobetaine [cytosol] => gamma-butyrobetaine [periplasm] | several | - | - | -
glucuronide-conjugate of 3-methoxy-acetaminophen diffusion extracellular to periplasm | glucuronide-conjugate of 3-methoxy-acetaminophen [extracellular space] <=> glucuronide-conjugate of 3-methoxy-acetaminophen [periplasm] | several | - | - | -
Glucuronate transport in via proton symport glucuronide-conjugate of 3-methoxy-acetaminophen, periplasmatic | glucuronide-conjugate of 3-methoxy-acetaminophen [periplasm] + H+ [periplasm] => glucuronide-conjugate of 3-methoxy-acetaminophen [cytosol] + H+ [cytosol] | several | - | - | -
D-gluconate diffusion extracellular to periplasm | D-gluconate [extracellular space] <=> D-gluconate [periplasm] | several | - | - | -
D-gluconate transport via proton symport, reversible, periplasmatic | D-gluconate [periplasm] + H+ [periplasm] <=> D-gluconate [cytosol] + H+ [cytosol] | several | - | - | -
D-glucarate(2-) diffusion extracellular to periplasm | D-glucarate(2-) [extracellular space] <=> D-glucarate(2-) [periplasm] | several | - | - | -
glucarate transport in via proton symport, periplasmatic | D-glucarate(2-) [periplasm] + H+ [periplasm] <=> D-glucarate(2-) [cytosol] + H+ [cytosol] | several | - | - | -
D-glucuronate diffusion extracellular to periplasm | D-glucuronate [extracellular space] <=> D-glucuronate [periplasm] | several | - | - | -
glucuronate transport in via proton symport, periplasmatic | D-glucuronate [periplasm] + H+ [periplasm] <=> D-glucuronate [cytosol] + H+ [cytosol] | several | - | - | -
D-glucose diffusion extracellular to periplasm | D-glucose [extracellular space] <=> D-glucose [periplasm] | several | - | - | -
D-glucose transport via ABC system, periplasmatic | ATP [cytosol] + D-glucose [periplasm] + H2O [cytosol] => ADP [cytosol] + D-glucose [cytosol] + H+ [cytosol] + phosphate [cytosol] | several | 3.6.3.17 | - | -
D-glucose transport via PEP:Pyr PTS, periplasmatic | D-glucose [periplasm] + Phosphoenolpyruvate [cytosol] => D-Glucose 6-phosphate [cytosol] + Pyruvate [cytosol] | several | - | - | -
L-glutamine diffusion extracellular to periplasm | L-glutamine [extracellular space] <=> L-glutamine [periplasm] | several | - | - | -
L-glutamine transport via ABC system, periplasmatic | ATP [cytosol] + L-glutamine [periplasm] + H2O [cytosol] => ADP [cytosol] + L-glutamine [cytosol] + H+ [cytosol] + phosphate [cytosol] | several | 3.6.3.21 | - | -
L-glutamine reversible transport via proton symport, periplasmatic | L-glutamine [periplasm] + H+ [periplasm] <=> L-glutamine [cytosol] + H+ [cytosol] | several | - | - | -
Galantamine Glucuronide diffusion extracellular to periplasm | Galantamine Glucuronide [extracellular space] <=> Galantamine Glucuronide [periplasm] | several | - | - | -
Glucuronate transport in via proton symport Galantamine Glucuronide, periplasmatic | Galantamine Glucuronide [periplasm] + H+ [periplasm] => Galantamine Glucuronide [cytosol] + H+ [cytosol] | several | - | - | -
beta-glucuronidase reaction product export Galantamine, periplasmatic | Galantamine [cytosol] => Galantamine [periplasm] | several | - | - | -
Galantamine diffusion extracellular to periplasm | Galantamine [extracellular space] <=> Galantamine [periplasm] | several | - | - | -
L-glutamate diffusion extracellular to periplasm | L-glutamate [extracellular space] <=> L-glutamate [periplasm] | several | - | - | -
L-glutamate transport via ABC system, periplasmatic | ATP [cytosol] + L-glutamate [periplasm] + H2O [cytosol] => ADP [cytosol] + L-glutamate [cytosol] + H+ [cytosol] + phosphate [cytosol] | several | 3.6.3.21 | - | -
L-glutamate transport in via proton symport, periplasmatic | L-glutamate [periplasm] + H+ [periplasm] => L-glutamate [cytosol] + H+ [cytosol] | several | - | - | -
Major Facilitator (Mfs) Tcdb:2.A.18.6.3, periplasmatic | L-glutamate [periplasm] + Sodium [periplasm] => L-glutamate [cytosol] + Sodium [cytosol] | several | - | - | -
Glycyl-L-asparagine diffusion extracellular to periplasm | Glycyl-L-asparagine [extracellular space] <=> Glycyl-L-asparagine [periplasm] | several | - | - | -
Glycyl-L-asparagine transport via ABC system, periplasmatic | ATP [cytosol] + Glycyl-L-asparagine [periplasm] + H2O [cytosol] => ADP [cytosol] + Glycyl-L-asparagine [cytosol] + H+ [cytosol] + phosphate [cytosol] | several | - | - | -

Subsystem: Transport, periplasmatic